Terpenoid backbone biosynthesis in Escherichia coli (strain ATCC 55124 / KO11)
Subsystem of Path2Models BMID000000142487, a genome-scale metabolic model of Escherichia coli (strain ATCC 55124 / KO11). It holds 16 reactions and 21 genes.
The model assigns no subsystems; reactions are grouped by the KEGG pathway of their KEGG reaction, so a group may be only a fragment of its pathway. Arrows are two-way because the pipeline did not curate directions.

- CoA + acetoacetyl-CoA(4-) ⇌ 2 acetyl-CoA(4-) in the intracellular. Acetyl-CoA:acetyl-CoA C-acetyltransferase (EC 2.3.1.16, 2.3.1.9), encoded by KO11_08585.
- H(+) + pyruvate + D-glyceraldehyde 3-phosphate ⇌ CO(2) + 1-deoxy-D-xylulose 5-phosphate(2-) in the intracellular. 1-Deoxy-D-xylulose-5-phosphate pyruvate-lyase (carboxylating) (EC 2.2.1.7), encoded by KO11_21500 or MetaCyc_GI1Q_3495_MONOMER.
- H(+) + NADPH + 1-deoxy-D-xylulose 5-phosphate(2-) ⇌ 2-C-methyl-D-erythritol 4-phosphate(2-) + NADP(+) in the intracellular. 1-Deoxy-D-xylulose-5-phosphate isomeroreductase (EC 1.1.1.267), encoded by KO11_00835 or MetaCyc_GI1Q_3820_MONOMER.
- H(+) + diphosphate(3-) + 4-CDP-2-C-methyl-D-erythritol(2-) ⇌ H(+) + 2-C-methyl-D-erythritol 4-phosphate(2-) + CTP(3-) in the intracellular. CTP: 2-C-Methyl-D-erythritol 4-phosphate cytidylyltransferase (EC 2.7.7.60), encoded by KO11_09240 or MetaCyc_GI1Q_1038_MONOMER.
- Dimethylallyl diphosphate + H2O + NADP(+) ⇌ H(+) + NADPH + 1-hydroxy-2-methyl-2-(E)-butenyl 4-diphosphate in the intracellular. dimethyallyl diphosphate:NADP+ oxidoreductase (EC 1.17.1.2), encoded by KO11_00145 or MetaCyc_GI1Q_3959_MONOMER.
- H(+) + 2-C-methyl-D-erythritol 2,4-cyclic diphosphate(2-) + 2 reduced ferredoxin ⇌ 2 oxidized ferredoxin + H2O + 1-hydroxy-2-methyl-2-(E)-butenyl 4-diphosphate in the intracellular. (E)-4-hydroxy-3-methylbut-2-en-1-yl-diphosphate:oxidized ferredoxin oxidoreductase (hydrating) (EC 1.17.7.1), encoded by KO11_10245 or MetaCyc_GI1Q_1244_MONOMER.
- Dimethylallyl diphosphate + H2O + NAD(+) ⇌ H(+) + NADH(2-) + 1-hydroxy-2-methyl-2-(E)-butenyl 4-diphosphate in the intracellular. R08210 (EC 1.17.1.2), encoded by KO11_00145.
- H2O + NADP(+) + Isopentenyl diphosphate ⇌ H(+) + NADPH + 1-hydroxy-2-methyl-2-(E)-butenyl 4-diphosphate in the intracellular. isopentenyl-diphosphate:NAD(P)+ oxidoreductase (EC 1.17.1.2), encoded by KO11_00145 or MetaCyc_GI1Q_3959_MONOMER.
- H2O + NAD(+) + Isopentenyl diphosphate ⇌ H(+) + NADH(2-) + 1-hydroxy-2-methyl-2-(E)-butenyl 4-diphosphate in the intracellular. isopentenyl-diphosphate:NAD+ oxidoreductase (EC 1.17.1.2), encoded by KO11_00145.
- H(+) + 4-CDP-2-C-methyl-D-erythritol 2-phosphate + ADP ⇌ 4-CDP-2-C-methyl-D-erythritol(2-) + ATP in the intracellular. ATP:4-(Cytidine 5'-diphospho)-2-C-methyl-D-erythritol 2-phosphotransferase (EC 2.7.1.148), encoded by KO11_16780 or MetaCyc_GI1Q_2694_MONOMER.
- 4-CDP-2-C-methyl-D-erythritol 2-phosphate ⇌ 2-C-methyl-D-erythritol 2,4-cyclic diphosphate(2-) + CMP in the intracellular. 2-Phospho-4-(cytidine 5'-diphospho)-2-C-methyl-D-erythritol CMP-lyase (cyclizing) (EC 4.6.1.12), encoded by KO11_09245 or MetaCyc_GI1Q_1039_MONOMER.
- Dimethylallyl diphosphate ⇌ Isopentenyl diphosphate in the intracellular. Isopentenyl-diphosphate delta3-delta2-isomerase (EC 5.3.3.2), encoded by KO11_08320 or MetaCyc_GI1Q_858_MONOMER.
- Dimethylallyl diphosphate + Isopentenyl diphosphate ⇌ Geranyl diphosphate + diphosphate(3-) in the intracellular. GPPSYN-RXN (EC 2.5.1.1, 2.5.1.10, 2.5.1.29), encoded by KO11_21495.
- Geranyl diphosphate + Isopentenyl diphosphate ⇌ diphosphate(3-) + Farnesyl diphosphate in the intracellular. Geranyl-diphosphate:isopentenyl-diphosphate geranyltrans-transferase (EC 2.5.1.1, 2.5.1.10, 2.5.1.29), encoded by KO11_21495.
- Farnesyl diphosphate + 8 Isopentenyl diphosphate ⇌ 8 diphosphate(3-) + Undecaprenyl diphosphate in the intracellular. (2E,6E)-farnesyl-diphosphate:isopentenyl-diphosphate cistransferase (adding 8 isopentenyl units) (EC 2.5.1.31), encoded by KO11_00840 or MetaCyc_GI1Q_3819_MONOMER.
- Farnesyl diphosphate + 5 Isopentenyl diphosphate ⇌ 5 diphosphate(3-) + all-trans-Octaprenyl diphosphate in the intracellular. (2E,6E)-farnesyl-diphosphate:isopentenyl-diphosphate farnesyltranstransferase (adding 5 isopentenyl units) (EC 2.5.1.90), encoded by KO11_06735.

Genes: KO11_08585, KO11_21500, MetaCyc_GI1Q_3495_MONOMER, KO11_00835, MetaCyc_GI1Q_3820_MONOMER, KO11_09240, MetaCyc_GI1Q_1038_MONOMER, KO11_16780, MetaCyc_GI1Q_2694_MONOMER, KO11_09245, MetaCyc_GI1Q_1039_MONOMER, KO11_10245, MetaCyc_GI1Q_1244_MONOMER, KO11_00145, MetaCyc_GI1Q_3959_MONOMER, KO11_08320, MetaCyc_GI1Q_858_MONOMER, KO11_21495, KO11_00840, MetaCyc_GI1Q_3819_MONOMER, KO11_06735